akk_GCF_000020225.1 (Zhangjyfree/fast-mic-manuscript): TCA cycle IV (2-oxoglutarate decarboxylase)
Organism: an organism or community that the file does not name
25 reactions and 6 genes.

- NAD + L-Malate <=> H+ + NADH + Oxaloacetate in the cytosol. (S)-malate:NAD+ oxidoreductase (EC 1.1.1.37), encoded by NC_010655_1_1437.
- H2O + Acetyl-CoA + Oxaloacetate => H+ + CoA + Citrate in the cytosol. acetyl-CoA:oxaloacetate C-acetyltransferase (thioester-hydrolysing) (EC 2.3.3.3, 2.3.3.16, 2.3.3.1), encoded by NC_010655_1_1575.
- Citrate <=> Isocitrate in the cytosol. citrate hydroxymutase (EC 4.2.1.3), encoded by NC_010655_1_907.
- NADP + Isocitrate => CO2 + NADPH + 2-Oxoglutarate in the cytosol. Isocitrate:NADP+ oxidoreductase (decarboxylating) (EC 1.1.1.42), encoded by NC_010655_1_1891.
- H+ + 2-Oxoglutarate + Isochorismate => CO2 + Pyruvate + SHCHC in the cytosol. menaquinone biosynthesis protein-related (EC 2.2.1.9), no gene assigned.
- NADP + Isocitrate <=> H+ + NADPH + Oxalosuccinate in the cytosol. Isocitrate:NADP+ oxidoreductase (decarboxylating) (EC 1.1.1.42), encoded by NC_010655_1_1891.
- H+ + Oxalosuccinate => CO2 + 2-Oxoglutarate in the cytosol. oxalosuccinate carboxy-lyase (2-oxoglutarate-forming) (EC 1.1.1.42), encoded by NC_010655_1_1891.
- NADP + D-threo-Isocitric acid <=> H+ + NADPH + Oxalosuccinate in the cytosol. Isocitrate:NADP+ oxidoreductase (EC 1.1.1.42), encoded by NC_010655_1_1891.
- NADP + D-erythro-Isocitric acid <=> H+ + NADPH + Oxalosuccinate in the cytosol. Isocitrate:NADP+ oxidoreductase (EC 1.1.1.42), encoded by NC_010655_1_1891.
- Isocitrate <=> H2O + cis-Aconitate in the cytosol. isocitrate hydro-lyase (cis-aconitate-forming) (EC 4.2.1.3), encoded by NC_010655_1_907.
- Citrate <=> H2O + cis-Aconitate in the cytosol. citrate hydro-lyase (cis-aconitate-forming) (EC 4.2.1.3), encoded by NC_010655_1_907.
- D-threo-Isocitric acid <=> H2O + cis-Aconitate in the cytosol. isocitrate hydro-lyase (cis-aconitate-forming) (EC 4.2.1.3), encoded by NC_010655_1_907.
- D-erythro-Isocitric acid <=> H2O + cis-Aconitate in the cytosol. isocitrate hydro-lyase (cis-aconitate-forming) (EC 4.2.1.3), encoded by NC_010655_1_907.
- Citrate <=> D-threo-Isocitric acid in the cytosol. citrate hydroxymutase (EC 4.2.1.3), encoded by NC_010655_1_907.
- NADP + D-threo-Isocitric acid => CO2 + NADPH + 2-Oxoglutarate in the cytosol. Isocitrate:NADP+ oxidoreductase (decarboxylating) (EC 1.1.1.42), encoded by NC_010655_1_1891.
- Citrate <=> D-erythro-Isocitric acid in the cytosol. citrate hydroxymutase (EC 4.2.1.3), encoded by NC_010655_1_907.
- NADP + D-erythro-Isocitric acid => CO2 + NADPH + 2-Oxoglutarate in the cytosol. Isocitrate:NADP+ oxidoreductase (decarboxylating) (EC 1.1.1.42), encoded by NC_010655_1_1891.
- L-Malate <=> H2O + Fumarate in the cytosol. (S)-malate hydro-lyase (fumarate-forming) (EC 4.2.1.2), encoded by NC_010655_1_2154.
- Fumarate + Menaquinol 8 => Succinate + Menaquinone 8 in the cytosol. fumarate reductase (EC 1.3.5.1), encoded by NC_010655_1_1083.
- Succinate + Ubiquinone-8 => Fumarate + Ubiquinol-8 in the cytosol. fumarate reductase complex (i.e. FRD, involved in anaerobic respiration, repressed in aerobic respiration) (EC 1.3.5.1), encoded by NC_010655_1_1083.
- Fumarate + 2-Demethylmenaquinol 8 => Succinate + 2-Demethylmenaquinone 8 in the cytosol. fumarate reductase (EC 1.3.5.1), encoded by NC_010655_1_1083.
- Succinate + Ubiquinone-6 => Fumarate + Ubiquinol-6 in the cytosol. Succinic dehydrogenase (EC 1.3.5.1), encoded by NC_010655_1_1083.
- Fumarate + Menaquinol6 => Succinate + Menaquinone6 in the cytosol. fumarate reductase (EC 1.3.5.1), encoded by NC_010655_1_1083.
- Fumarate [cytosol] + mql7 [extracellular space] <=> Succinate [cytosol] + Menaquinone 7 [extracellular space]. succinate dehydrogenase (menaquinol 7:0 proton) (EC 1.3.5.1), encoded by NC_010655_1_1083.
- Fumarate [cytosol] + methymenaquinol 7 [extracellular space] => Succinate [cytosol] + methylmenaquinone 7 [extracellular space]. succinate dehydrogenase (methylmenaquinol 7: 0proton) (EC 1.3.5.1), encoded by NC_010655_1_1083.